One subsystem of Model Exported from COBRA Toolbox (emilpaulitz/PCM), a genome-scale metabolic model of an organism or community that the file does not name: 3 reactions and 10 genes.

- NADPH + H+, proton + Dihydrogeranylgeranyl diphosphate => NADP+ + Tetrahydrogeranylgeranyl diphosphate in the chloroplast. tetrahydrogeranylgeranyl-diphosphate:NADP+ oxidoreductase (EC 1.3.1.-), encoded by At1g03630 or At1g15710 or At2g05990 or At4g13010 or At1g23740 or At1g74470 or At4g27440 or At3g17810 or At5g54190 or At5g18660. Imported from aragem model, gpr from Uniprot
- NADPH + Tetrahydrogeranylgeranyl diphosphate => NADP+ + 2 H+, proton + [PR010401] Phytyl_diphosphate in the chloroplast. phytyl-diphosphate:NADP+ oxidoreductase (EC 1.3.1.-), encoded by At1g03630 or At1g15710 or At2g05990 or At4g13010 or At1g23740 or At1g74470 or At4g27440 or At3g17810 or At5g54190 or At5g18660. Imported from aragem model, gpr from Uniprot
- NADPH + 4 H+, proton + Geranylgeranyl_diphosphate => NADP+ + Dihydrogeranylgeranyl diphosphate in the chloroplast. dihydrogeranylgeranyl-diphosphate:NADP+ oxidoreductase (EC 1.3.1.-), encoded by At1g03630 or At1g15710 or At2g05990 or At4g13010 or At1g23740 or At1g74470 or At4g27440 or At3g17810 or At5g54190 or At5g18660. Imported from aragem model, gpr from Uniprot

Subsystem: MetaCyc:phytyl diphosphate biosynthesis